One subsystem of AGORA2 Escherichia coli 2865200, a genome-scale metabolic model of Escherichia coli 2865200, version 2.01: 6 reactions and 17 genes.

1. GTP:alpha-D-glucose-1-phosphate guanylyltransferase
   D-Glucose 1-phosphate + GTP + proton -> GDP-glucose + Diphosphate  (cytosol)
   Genes: WP_000011590.1 or EC2865200_RS19370

2. CDP-3,6-dideoxy-D-glucose 2-epimerase
   CDP-3,6-dideoxy-D-glucose <-> CDP-3,6-dideoxy-D-mannose  (cytosol)
   Genes: WP_000866670.1 or EC2865200_RS05525

3. ADP:glucose-1-phosphate adenylyltransferase
   ADP + D-Glucose 1-phosphate + proton <-> ADP alpha-D-glucoside(2-) + hydrogenphosphate  (cytosol)
   Genes: WP_001090346.1

4. Glucose-1-Phosphate Thymidylyltransferase, EC 2.7.7.24
   dTTP + D-Glucose 1-phosphate + proton -> dTDP-glucose(2-) + Diphosphate  (cytosol)
   Genes: EC2865200_RS05510 or EC2865200_RS14180 or EC2865200_RS22545 or WP_024172667.1

5. DTDPglucose 4, 6-Dehydratase, EC 4.2.1.46
   dTDP-glucose(2-) -> dTDP-4-dehydro-6-deoxy-alpha-D-glucose(2-) + Water  (cytosol)
   Genes: WP_001710460.1 or EC2865200_RS14135 or EC2865200_RS14175 or WP_001710472.1 or EC2865200_RS05515 or WP_001226604.1

6. ATP:D-ribose-5-phosphate 1-phosphotransferase
   ATP + alpha-D-Ribose 5-phosphate <-> ADP + proton + D-Ribose 1,5-bisphosphate  (cytosol)
   Genes: EC2865200_RS17950 or WP_000068079.1

Genes: WP_000011590.1, EC2865200_RS19370, WP_000866670.1, EC2865200_RS05525, WP_001090346.1, EC2865200_RS05510, EC2865200_RS14180, EC2865200_RS22545, WP_024172667.1, EC2865200_RS17950, WP_000068079.1, WP_001710460.1, EC2865200_RS14135, EC2865200_RS14175, WP_001710472.1, EC2865200_RS05515, WP_001226604.1

Subsystem: Nucleotide sugar metabolism